Phenylalanine metabolism in an organism or community that the file does not name
Subsystem of Anaerotruncus_SEED_model (itsamit/BovineGut), a genome-scale metabolic model of an organism or community that the file does not name. It holds 5 reactions and 5 genes.
The model file names no subsystems; reactions are grouped by the subsystem or pathway that their identifiers have in BiGG, VMH, KEGG or MetaCyc, so a group may be only a fragment of its pathway.

reaction | equation | compartment | EC | gene rule | PMID
acetaldehyde:NAD+ oxidoreductase (CoA-acetylating) | NAD + CoA + Acetaldehyde ⇌ NADH + Acetyl-CoA + H+ | cytosol_0 | 1.2.1.10 | fig|6666666.1104744.peg.3680 or fig|6666666.1104744.peg.3437 | -
(S)-3-hydroxyacyl-CoA:NAD+ oxidoreductase | NAD + 4 H+ + (3S)-3-Hydroxyadipyl-CoA ⇌ NADH + 3-Oxoadipyl-CoA | cytosol_0 | 1.1.1.157, 1.1.1.35 | (unknown gene and (fig|6666666.1104744.peg.2092)) or fig|6666666.1104744.peg.2092 | -
4 hydroxy 2 oxopentanoate pyruvate lyase acetaldehyde forming | Pyruvate + Acetaldehyde ⇌ 4-Hydroxy-2-oxovalerate | cytosol_0 | 4.1.3.39 | fig|6666666.1104744.peg.401 or fig|6666666.1104744.peg.401 | -
L-Phenylalanine:2-oxoglutarate aminotransferase | 2-Oxoglutarate + L-Phenylalanine ⇌ L-Glutamate + Phenylpyruvate | cytosol_0 | 2.6.1.1, 2.6.1.5, 2.6.1.57 | unknown gene and (fig|6666666.1104744.peg.240) | -
L-Phenylalanine,tetrahydrobiopterin:oxygen oxidoreductase (4-hydroxylating) | Tetrahydrobiopterin + O2 + L-Phenylalanine → Dihydrobiopterin + H2O + L-Tyrosine | cytosol_0 | 1.14.16.1 | - | -

Genes: fig|6666666.1104744.peg.3680, fig|6666666.1104744.peg.3437, fig|6666666.1104744.peg.2092, fig|6666666.1104744.peg.401, fig|6666666.1104744.peg.240